Histidine metabolism in Lelliottia amnigena
Subsystem of 61646.0 (lanl/friendlyNets), a genome-scale metabolic model of Lelliottia amnigena. It holds 15 reactions and 13 genes.
The model file names no subsystems; reactions are grouped by the subsystem or pathway that their identifiers have in BiGG, VMH, KEGG or MetaCyc, so a group may be only a fragment of its pathway.

- L-histidinol-phosphate + 2-Oxoglutarate <=> imidazole acetol-phosphate + L-Glutamate in the cytosol. 5-Amino-2-oxopentanoate:2-oxoglutarate aminotransferase (EC 2.6.1.9), encoded by QXZ21298.1.
- Formamide + L-Glutamate => H2O + N-Formimino-L-glutamate in the cytosol. N-Formimino-L-glutamate formiminohydrolase (EC 3.5.3.8), encoded by QXZ18685.1.
- ATP + PRPP => Phosphoribosyl-ATP + PPi + H+ in the cytosol. 1-(5-phospho-D-ribosyl)-ATP:diphosphate phospho-alpha-D-ribosyl-transferase (EC 2.4.2.17), encoded by QXZ21300.1.
- H2O + Phosphoribosyl-ATP => PPi + 2 H+ + Phosphoribosyl-AMP in the cytosol. Phosphoribosyl-ATP pyrophosphohydrolase (EC 3.6.1.31), encoded by QXZ21293.1.
- Phosphoribosyl-AMP + H2O <=> phosphoribosylformiminoaicar-phosphate in the cytosol. 1-(5-phospho-D-ribosyl)-AMP 1,6-hydrolase (EC 3.5.4.19), encoded by QXZ21293.1.
- H+ + phosphoribosylformiminoaicar-phosphate <=> phosphoribulosylformimino-AICAR-phosphate in the cytosol. N-(5'-Phospho-D-ribosylformimino)-5-amino-1- (5''-phospho-D-ribosyl)-4-imidazolecarboxamide ketol-isomerase (EC 5.3.1.16), encoded by QXZ21295.1.
- L-Glutamine + phosphoribulosylformimino-AICAR-phosphate => D-erythro-imidazol-glycerol-phosphate + L-Glutamate + 2 H+ + AICAR in the cytosol. Imidazole-glycerol-3-phosphate synthase (EC 2.4.2.-, 4.1.3.-, 4.3.2.10), encoded by QXZ21296.1 or QXZ21294.1.
- D-erythro-imidazol-glycerol-phosphate => H2O + imidazole acetol-phosphate in the cytosol. D-erythro-1-(Imidazol-4-yl)glycerol 3-phosphate hydro-lyase (EC 4.2.1.19), encoded by QXZ21297.1.
- H2O + L-histidinol-phosphate => L-Histidinol + Phosphate in the cytosol. L-Histidinol-phosphate phosphohydrolase (EC 3.1.3.15), encoded by QXZ21297.1.
- NAD + L-Histidinol <=> L-Histidinal + NADH + H+ in the cytosol. L-Histidinol:NAD+ oxidoreductase (EC 1.1.1.23), encoded by QXZ21299.1.
- H2O + NAD + L-Histidinal => NADH + 2 H+ + L-Histidine in the cytosol. L-Histidinal:NAD+ oxidoreductase (EC 1.1.1.23), encoded by QXZ21299.1.
- L-Histidine => Urocanate + NH3 in the cytosol. L-histidine ammonia-lyase (urocanate-forming) (EC 4.3.1.3), encoded by QXZ18682.1.
- H+ + 4-Imidazolone-5-propanoate <=> H2O + Urocanate in the cytosol. 4,5-Dihydro-4-oxo-5-imidazolepropanoate hydro-lyase (EC 4.2.1.49), encoded by QXZ18683.1.
- 4-Imidazolone-5-propanoate + H2O + H+ => N-Formimino-L-glutamate in the cytosol. 4-imidazolone-5-propanoate amidohydrolase (EC 3.5.2.7), encoded by QXZ21685.1.
- Imidazole acetaldehyde + H2O + NAD => 4-Imidazoleacetate + NADH + 2 H+ in the cytosol. Imidazole acetaldehyde:NAD+ oxidoreductase (EC 1.2.1.3), encoded by QXZ21236.1.

Genes: QXZ21298.1, QXZ18682.1, QXZ21300.1, QXZ21297.1, QXZ21299.1, QXZ21293.1, QXZ21295.1, QXZ21685.1, QXZ21296.1, QXZ21294.1, QXZ21236.1, QXZ18685.1, QXZ18683.1